A KEGG organism pathway
Organism: Serratia marcescens SM39 (Prokaryotes > Bacteria > Enterobacteria > Serratia)
The steps and any description are KEGG's general ones. This genome's genes are matched to them by orthology.

## Reaction sequence 1 (genes listed for only part of it)
1. 3,4-Dihydroxyphenylacetate <=> 2-Hydroxy-5-carboxymethylmuconate semialdehyde. Reaction R03303. No gene is listed for this step.
2. 2-Hydroxy-5-carboxymethylmuconate semialdehyde <=> 5-Carboxymethyl-2-hydroxymuconate. 2-Hydroxy-5-carboxymethylmuconate semialdehyde + NAD+ + H2O <=> 5-Carboxymethyl-2-hydroxymuconate + NADH + H+ (R04418, EC 1.2.1.60). Catalysed by 5-carboxymethyl-2-hydroxymuconic-semialdehyde dehydrogenase: hpcC (SM39_4960).
3. 5-Carboxymethyl-2-hydroxymuconate <=> 5-Carboxy-2-oxohept-3-enedioate (R04379, EC 5.3.3.10). Catalysed by 5-carboxymethyl-2-hydroxymuconate isomerase: hpcD (SM39_4962).
4. 5-Carboxy-2-oxohept-3-enedioate => 2-Hydroxyhepta-2,4-dienedioate. 5-Carboxy-2-oxohept-3-enedioate <=> 2-Hydroxyhepta-2,4-dienedioate + CO2 (R04380, EC 4.1.1.68). Catalysed by 5-oxopent-3-ene-1,2,5-tricarboxylate decarboxylase / 2-hydroxyhepta-2,4-diene-1,7-dioate isomerase: hpcE1 (SM39_4958), hpcE2 (SM39_4959).
5. 2-Hydroxyhepta-2,4-dienedioate <=> 2-Oxohept-3-enedioate. 2-Oxohept-3-enedioate <=> 2-Hydroxyhepta-2,4-dienedioate (R04134, EC 5.3.3.-). Catalysed by 5-oxopent-3-ene-1,2,5-tricarboxylate decarboxylase / 2-hydroxyhepta-2,4-diene-1,7-dioate isomerase: hpcE1, hpcE2.

## Further reactions
* L-Tyrosine <=> 3-(4-Hydroxyphenyl)pyruvate. L-Tyrosine + 2-Oxoglutarate <=> 3-(4-Hydroxyphenyl)pyruvate + L-Glutamate (R00734, EC 2.6.1.1, 2.6.1.57, 2.6.1.9). Catalysed by aspartate aminotransferase: aspC (SM39_1183); histidinol-phosphate aminotransferase: hisC (SM39_1054); aromatic-amino-acid transaminase: tyrB (SM39_3901).
* 4-Maleylacetoacetate <=> 4-Fumarylacetoacetate (R03181, EC 5.2.1.2). Catalysed by maleylacetoacetate isomerase: mhbI (SM39_2827).
* 3,4-Dihydroxyphenylacetaldehyde => 3,4-Dihydroxyphenylacetate. 3,4-Dihydroxyphenylacetaldehyde + NAD+ + H2O <=> 3,4-Dihydroxyphenylacetate + NADH + H+ (R03300, EC 1.2.1.39). Catalysed by phenylacetaldehyde dehydrogenase: feaB (SM39_0303).
* 4-Hydroxyphenylacetaldehyde <=> 4-Hydroxyphenylacetate. 4-Hydroxyphenylacetaldehyde + NAD+ + H2O <=> 4-Hydroxyphenylacetate + NADH + H+ (R02695, EC 1.2.1.39). Catalysed by phenylacetaldehyde dehydrogenase: feaB.
* 2,5-Dihydroxybenzoate => Maleylpyruvate. 2,5-Dihydroxybenzoate + Oxygen <=> Maleylpyruvate (R02656, EC 1.13.11.4). Catalysed by gentisate 1,2-dioxygenase: mhbD (SM39_2829).
* 3-Fumarylpyruvate => Pyruvate + Fumarate. 3-Fumarylpyruvate + H2O <=> Fumarate + Pyruvate (R01085, EC 3.7.1.20). Catalysed by fumarylpyruvate hydrolase: mhbH (SM39_2828).
* 4-Hydroxyphenylacetate => 3,4-Dihydroxyphenylacetate. 4-Hydroxyphenylacetate + Oxygen + NADH + H+ <=> 3,4-Dihydroxyphenylacetate + NAD+ + H2O (R02698, EC 1.14.14.9). Catalysed by 4-hydroxyphenylacetate 3-monooxygenase: hpaB (SM39_4967); flavin reductase (NADH): hpaC (SM39_4968).
* 4-Hydroxyphenylacetaldehyde => 4-Hydroxyphenylethanol. 4-Hydroxyphenylethanol + NAD+ <=> 4-Hydroxyphenylacetaldehyde + NADH + H+ (R04304, EC 1.1.1.90). Catalysed by aryl-alcohol dehydrogenase: SM39_0589.
* 2-Hydroxyhepta-2,4-dienedioate => 2,4-Dihydroxyhept-2-enedioate. 2-Hydroxyhepta-2,4-dienedioate + H2O <=> 2,4-Dihydroxyhept-2-enedioate (R06897, EC 4.2.1.-). Catalysed by 2-oxo-hept-3-ene-1,7-dioate hydratase: hpcG (SM39_4963).
* 2,4-Dihydroxyhept-2-enedioate => Succinate semialdehyde. Succinate semialdehyde + Pyruvate <=> 2,4-Dihydroxyhept-2-enedioate (R01647, EC 4.1.2.52). Catalysed by 4-hydroxy-2-oxoheptanedioate aldolase: hpcH (SM39_4964).
* Succinate semialdehyde => Succinate. Succinate semialdehyde + NAD+ + H2O <=> Succinate + NADH + H+ (R00713, EC 1.2.1.16). Catalysed by succinate-semialdehyde dehydrogenase / glutarate-semialdehyde dehydrogenase: gabD (SM39_2575), SM39_3540, SM39_1975, SM39_3762.
* Succinate semialdehyde => Succinate. Succinate semialdehyde + NADP+ + H2O <=> Succinate + NADPH + H+ (R00714, EC 1.2.1.16, 1.2.1.79). Catalysed by succinate-semialdehyde dehydrogenase / glutarate-semialdehyde dehydrogenase: gabD, SM39_3540, SM39_1975, SM39_3762.
* 2-Oxohept-3-enedioate => 2,4-Dihydroxyhept-2-enedioate. 2-Oxohept-3-enedioate + H2O <=> 2,4-Dihydroxyhept-2-enedioate (R04132, EC 4.2.1.-). Catalysed by 2-oxo-hept-3-ene-1,7-dioate hydratase: hpcG.
* 3-Hydroxyphenylacetate => 3,4-Dihydroxyphenylacetate. 3-Hydroxyphenylacetate + Oxygen + NADH + H+ <=> 3,4-Dihydroxyphenylacetate + NAD+ + H2O (R03299, EC 1.14.14.9). Catalysed by 4-hydroxyphenylacetate 3-monooxygenase: hpaB; flavin reductase (NADH): hpaC.
* (R)-3-(4-Hydroxyphenyl)lactate <=> 3-(4-Hydroxyphenyl)pyruvate. (R)-3-(4-Hydroxyphenyl)lactate + NAD+ <=> 3-(4-Hydroxyphenyl)pyruvate + NADH + H+ (R03337, EC 1.1.1.237). Catalysed by hydroxycarboxylate dehydrogenase B: SM39_1490.
* (R)-3-(4-Hydroxyphenyl)lactate <=> 3-(4-Hydroxyphenyl)pyruvate. (R)-3-(4-Hydroxyphenyl)lactate + NADP+ <=> 3-(4-Hydroxyphenyl)pyruvate + NADPH + H+ (R03339, EC 1.1.1.237). Catalysed by hydroxycarboxylate dehydrogenase B: SM39_1490.
* 3,4-Dihydroxyphenylethyleneglycol <=> 3,4-Dihydroxymandelaldehyde. 3,4-Dihydroxyphenylethyleneglycol + NAD+ <=> 3,4-Dihydroxymandelaldehyde + NADH + H+ (R04880, EC 1.1.1.1). Catalysed by S-(hydroxymethyl)glutathione dehydrogenase / alcohol dehydrogenase: SM39_0991; acetaldehyde dehydrogenase / alcohol dehydrogenase: adhE (SM39_2176); alcohol dehydrogenase, propanol-preferring: adhP (SM39_1838).

## Compounds on the reference map, across all species
Pyruvate; Succinate; L-Tyrosine; Fumarate; Phenol; Acetoacetate; Succinate semialdehyde; 3,4-Dihydroxy-L-phenylalanine; Tyramine; Hydroquinone; Homogentisate; L-Noradrenaline; 2,5-Dihydroxybenzoate; 4-Hydroxyphenylacetate; L-Adrenaline; 4-Coumarate; Dopaquinone; 4-Maleylacetoacetate; 3,5-Diiodo-L-tyrosine; 4-Fumarylacetoacetate; 3,4-Dihydroxyphenylacetate; 3-(4-Hydroxyphenyl)pyruvate; Maleic acid; L-Dopachrome; Thyroxine; Rosmarinate; Maleylpyruvate; N-Methyltyramine; Triiodothyronine; 3-Fumarylpyruvate; 3-Iodo-L-tyrosine; 2-Oxohept-3-enedioate; 4-Chlorophenylacetate; Dopamine; 4-Hydroxyphenylacetaldehyde; (R)-3-(4-Hydroxyphenyl)lactate; 3,4-Dihydroxyphenylacetaldehyde; 3-(3,4-Dihydroxyphenyl)pyruvate; 5-Carboxy-2-oxohept-3-enedioate; 5,6-Dihydroxyindole-2-carboxylate; 5-Carboxymethyl-2-hydroxymuconate; 3-Amino-3-(4-hydroxyphenyl)propanoate; 2-Hydroxy-5-carboxymethylmuconate semialdehyde; 4-(L-Alanin-3-yl)-2-hydroxy-cis,cis-muconate 6-semialdehyde; 5-(L-Alanin-3-yl)-2-hydroxy-cis,cis-muconate 6-semialdehyde; 4-Hydroxyphenylacetyl-CoA; 2-Hydroxy-3-(4-hydroxyphenyl)propenoate; 3,4-Dihydroxyphenylethyleneglycol; 3,4-Dihydroxymandelaldehyde; 5,6-Dihydroxyindole; Indole-5,6-quinone; 3,4-Dihydroxymandelate; 3-Methoxy-4-hydroxyphenylacetaldehyde; Homovanillate; 3-Methoxy-4-hydroxyphenylglycolaldehyde; 3-Methoxy-4-hydroxymandelate; Gentisate aldehyde; 3-Methoxytyramine; L-Metanephrine; L-Normetanephrine; 3-Hydroxyphenylacetate; 3-Methoxy-4-hydroxyphenylethyleneglycol; 4-Hydroxyphenylacetylglutamic acid; p-Hydroxyphenylacetylglycine; 2-Hydroxyhepta-2,4-dienedioate; 2-Carboxy-2,3-dihydro-5,6-dihydroxyindole; 4-Hydroxyphenylethanol; Salidroside; Stizolobate; Stizolobinate; Hordenine; 2,4-Dihydroxyhept-2-enedioate; 3,4-Dihydroxyphenylpropanoate; Cysteinyldopa; Phaeomelanin; Eumelanin; 5,6-Indolequinone-2-carboxylic acid; (R)-3-(3,4-Dihydroxyphenyl)lactate

The pathway described above: Tyrosine metabolism - Serratia marcescens SM39
KEGG pathway smar00350
Class: Metabolism > Amino acid metabolism

## Related pathways
* Citrate cycle (TCA cycle); Phenylalanine metabolism; Phenylalanine, tyrosine and tryptophan biosynthesis; Pyruvate metabolism; Butanoate metabolism
